One subsystem of Generated by homology with MetaCyc database (JunGeng/Microbiota-D3), a genome-scale metabolic model of Blautia hansenii DSM 20583: 3 reactions and 4 genes.

reaction | equation | compartment | EC | gene rule | PMID
histidase | L-histidine → ammonium + urocanate | system | 4.3.1.3 | CGC63_RS04740 [WP_004223260.1] or hutH [WP_039925245.1] | -
urocanase | urocanate + H2O → 4-imidazolone-5-propanoate | system | 4.2.1.49 | CGC63_RS11305 [WP_003019601.1] | -
imidazolone-5-propionate hydrolase;imidazole propionase;imidazolonepropionase | 4-imidazolone-5-propanoate + H2O → N-formimino-L-glutamate | system | 3.5.2.7 | hutI [WP_003019603.1] | 16990261

Genes: hutI, CGC63_RS04740, hutH, CGC63_RS11305

Subsystem: L-histidine degradation VI